One subsystem of AGORA2 Escherichia coli P0304816 15, a genome-scale metabolic model of Escherichia coli P0304816 15, version 2.01: 13 reactions and 12 genes.

- N6-(1,2-Dicarboxyethyl)-AMP ⇌ AMP + Fumarate in the cytosol. adenylsuccinate lyase (EC 4.3.2.2), encoded by ECP030481615_RS06535. Rhea 16856; KEGG R01083; MetaNetX MNXR95493.
- (S)-2-[5-Amino-1-(5-phospho-D-ribosyl)imidazole-4-carboxamido]succinate ⇌ 5-Amino-1-(5-Phospho-D-ribosyl)imidazole-4-carboxamide + Fumarate in the cytosol. adenylosuccinate lyase (EC 4.3.2.2), encoded by ECP030481615_RS06535. MetaNetX MNXR95494.
- 10-Formyltetrahydrofolate + 5-Amino-1-(5-Phospho-D-ribosyl)imidazole-4-carboxamide ⇌ 5-Formamido-1-(5-phospho-D-ribosyl)imidazole-4-carboxamide + 5,6,7,8-Tetrahydrofolate in the cytosol. Phosphoribosylaminoimidazolecarboxamide Formyltransferase (EC 2.1.2.3), encoded by 1116191.3.4285_12.peg. Rhea 22195; KEGG R04560; MetaNetX MNXR95639.
- Water + IMP ⇌ 5-Formamido-1-(5-phospho-D-ribosyl)imidazole-4-carboxamide in the cytosol. IMP Cyclohydrolase (EC 2.1.2.3, 3.5.4.10), encoded by 1116191.3.4285_12.peg. Rhea 18448; KEGG R01127; MetaNetX MNXR100783.
- L-glutamine + Water + 5-Phospho-alpha-D-ribose 1-diphosphate → L-glutamate + Diphosphate + 5-Phospho-beta-D-ribosylamine in the cytosol. Glutamine Phosphoribosyldiphosphate Amidotransferase (EC 2.4.2.14), encoded by 1116191.3.2446.peg. Rhea 14908; KEGG R01072; MetaNetX MNXR100287.
- ATP + Glycine + 5-Phospho-beta-D-ribosylamine → ADP + N1-(5-Phospho-D-ribosyl)glycinamide + proton + hydrogenphosphate in the cytosol. phosphoribosylglycinamide synthetase (EC 6.3.4.13), encoded by 1116191.3.4284.peg. MetaNetX MNXR69784.
- 10-Formyltetrahydrofolate + N1-(5-Phospho-D-ribosyl)glycinamide → N2-Formyl-N1-(5-phospho-D-ribosyl)glycinamide + proton + 5,6,7,8-Tetrahydrofolate in the cytosol. phosphoribosylglycinamide formyltransferase, irreversible (EC 2.1.2.2), encoded by 1116191.3.1998_4.peg or 1116191.3.2657_3.peg. MetaNetX MNXR2551.
- ATP + N2-Formyl-N1-(5-phospho-D-ribosyl)glycinamide + L-glutamine + Water → ADP + 2-(Formamido)-N1-(5-phospho-D-ribosyl)acetamidine + L-glutamate + proton + hydrogenphosphate in the cytosol. Phosphoribosylformylglycinamidine Synthase (EC 6.3.5.3), encoded by 1116191.3.2718_5_6.peg or 1116191.3.2718_5_6.peg. MetaNetX MNXR103165.
- ATP + 2-(Formamido)-N1-(5-phospho-D-ribosyl)acetamidine → ADP + 5-amino-1-(5-phospho-D-ribosyl)imidazole + 2 proton + hydrogenphosphate in the cytosol. phosphoribosylaminoimidazole synthase (EC 6.3.3.1), encoded by 1116191.3.2656_8.peg. MetaNetX MNXR103157.
- 5-amino-1-(5-phospho-D-ribosyl)imidazole + ATP + Bicarbonate → 5-amino-1-(5-phospho-D-ribosyl)imidazole-4-carboxylate + ADP + proton + hydrogenphosphate in the cytosol. Phosphoribosylaminoimidazole carboxylase (EC 4.1.1.21), encoded by 1116191.3.577_9.peg. MetaNetX MNXR79878.
- 5-amino-1-(5-phospho-D-ribosyl)imidazole-4-carboxylate + L-aspartate + ATP → (S)-2-[5-Amino-1-(5-phospho-D-ribosyl)imidazole-4-carboxamido]succinate + ADP + proton + hydrogenphosphate in the cytosol. phosphoribosylaminoimidazolesuccinocarboxamide synthase (EC 6.3.2.6), encoded by 1116191.3.2631_10.peg. MetaNetX MNXR103158.
- ATP + Formate + N1-(5-Phospho-D-ribosyl)glycinamide → ADP + N2-Formyl-N1-(5-phospho-D-ribosyl)glycinamide + proton + hydrogenphosphate in the cytosol. GAR transformylase-T (EC 2.1.2.-), encoded by ECP030481615_RS10120. MetaNetX MNXR2552.
- ATP + Inosine → ADP + proton + IMP in the cytosol. Insosine Kinase (EC 2.7.1.73), encoded by ECP030481615_RS02445. Rhea 21143; KEGG R01131; MetaNetX MNXR100845.

Genes: ECP030481615_RS06535, 1116191.3.4285_12.peg, 1116191.3.577_9.peg, 1116191.3.1998_4.peg, 1116191.3.2657_3.peg, ECP030481615_RS10120, 1116191.3.2446.peg, ECP030481615_RS02445, 1116191.3.4284.peg, 1116191.3.2656_8.peg, 1116191.3.2631_10.peg, 1116191.3.2718_5_6.peg

Subsystem: Purine synthesis